Biotin metabolism in Escherichia coli KTE193
Subsystem of AGORA2 Escherichia coli KTE193, a genome-scale metabolic model of Escherichia coli KTE193, version 2.01. It holds 19 reactions and 13 genes.

1. 8-amino-7-oxononanoate synthase, EC 2.3.1.47
   L-alanine + H+ + Pimeloyl-CoA ⇌ 8-Amino-7-oxononanoate + CO2 + CoA  (cytosol)
   MetaNetX MNXR733

2. adenosylmethionine-8-amino-7-oxononanoate transaminase, EC 2.6.1.62
   8-Amino-7-oxononanoate + S-Adenosyl-L-methionine ⇌ S-Adenosyl-4-methylthio-2-oxobutanoate + 7,8-Diaminononanoate  (cytosol)
   Genes: 1181739.3.4681.peg
   MetaNetX MNXR700

3. dethiobiotin synthase, EC 6.3.3.3
   ATP + CO2 + 7,8-Diaminononanoate → ADP + Dethiobiotin + 3 H+ + phosphate  (cytosol)
   Genes: 1181739.3.4685.peg or 1181739.3.5351.peg
   MetaNetX MNXR1455

4. Biotin synthase, EC 2.8.1.6
   S-Adenosyl-L-methionine + Dethiobiotin + Sulfur → Biotin + 5-Deoxyadenosine + H+ + L-methionine  (cytosol)
   Genes: 1181739.3.4682.peg
   MetaNetX MNXR81823

5. Biotin-amide amidohydrolase
   Biotin amide + H2O ⇌ Biotin + Ammonium  (cytosol)
   Genes: WP_001308192.1 or A13W_RS09520

6. Biotin sulfoxide reductase, EC 1.-.-.-
   d-biotin d-sulfoxide + H+ + NADH → Biotin + H2O + NAD+  (cytosol)
   Genes: A13W_RS11585 or WP_001626231.1
   MetaNetX MNXR26767

7. Biotin sulfoxide reductase, EC 1.-.-.-
   d-biotin d-sulfoxide + H+ + NADPH → Biotin + H2O + NADP+  (cytosol)
   Genes: WP_001626231.1 or A13W_RS11585
   MetaNetX MNXR26768

8. biotin-carboxyl-carrier-protein:carbon-dioxide ligase (ADP-forming)
   Holocarboxylase (biotin covalent bound to Lys residue of apoC) + ATP + Bicarbonate → ADP + Carboxybiotin-carboxyl-carrier protein + H+ + phosphate  (cytosol)
   Genes: (A13W_RS09435 and A13W_RS13140 and unknown gene and A13W_RS13145) or WP_000815559.1

9. Biotinidase (Biotin), EC 3.5.1.12
   Biocytin + H2O → Biotin + L-lysine  (cytosol)
   Genes: A13W_RS09520 or WP_001308192.1
   MetaNetX MNXR96331

10. Malonyl-CoA methyltransferase BioC, EC 2.1.1.197
   S-Adenosyl-L-methionine + Malonyl-CoA → S-Adenosyl-L-homocysteine + Malonyl-CoA methyl ester  (cytosol)

11. Malonyl-CoA condensation catalyzed by FabH
   H+ + Malonyl-[acyl-carrier protein] + Malonyl-CoA methyl ester → 3-ketoglutaryl-ACP methyl ester + CO2 + CoA  (cytosol)

12. 3-ketoacyl-ACP-reductase (FabG)
   3-ketoglutaryl-ACP methyl ester + H+ + NADPH → 3-hydroxyglutaryl-ACP methyl ester + NADP+  (cytosol)

13. 3-hydroxyacyl-ACP-dehydratase (FabZ)
   3-hydroxyglutaryl-ACP methyl ester → Enoylglutaryl-ACP methyl ester + H2O  (cytosol)

14. Enoyl-ACP-reductase (FabI)
   Enoylglutaryl-ACP methyl ester + H+ + NADPH → Glutaryl-ACP methyl ester + NADP+  (cytosol)

15. Glutaryl-ACP condensation catalyzed by FabB or FabF
   Glutaryl-ACP methyl ester + H+ + Malonyl-[acyl-carrier protein] → 3-ketopimeloyl-ACP methyl ester + acyl carrier protein + CO2  (cytosol)

16. 3-ketoacyl-ACP-reductase (FabG)
   3-ketopimeloyl-ACP methyl ester + H+ + NADPH → 3-hydroxypimeloyl-ACP methyl ester + NADP+  (cytosol)

17. 3-hydroxyacyl-ACP-dehydratase (FabZ)
   3-hydroxypimeloyl-ACP methyl ester → Enoylpimeloyl-ACP methyl ester + H2O  (cytosol)

18. Enoyl-ACP-reductase (FabI)
   Enoylpimeloyl-ACP methyl ester + H+ + NADPH → NADP+ + Pimeloyl-ACP methyl ester  (cytosol)

19. Cleavage of ester from pimeloyl-ACP methyl ester (BioH), EC 3.1.1.85
   H2O + Pimeloyl-ACP methyl ester → H+ + methanol + Pimeloyl-ACP  (cytosol)
   Genes: 1181739.3.2671_4.peg

Genes: 1181739.3.4681.peg, WP_001308192.1, A13W_RS09520, A13W_RS11585, WP_001626231.1, A13W_RS09435, A13W_RS13140, A13W_RS13145, WP_000815559.1, 1181739.3.4682.peg, 1181739.3.4685.peg, 1181739.3.5351.peg, 1181739.3.2671_4.peg